CMP-legionaminate biosynthesis I in an organism or community that the file does not name
Subsystem of filtered-Reactions.tbl (DriesClose/Validation-PaRMMoSaHN), a genome-scale metabolic model of an organism or community that the file does not name. It holds 3 reactions and 2 genes.

- L-Glutamine + D-fructose-6-phosphate <-> L-Glutamate + D-Glucosamine phosphate in the cytosol. L-glutamine:D-fructose-6-phosphate isomerase (deaminating) (EC 2.6.1.16, 5.3.1.19), encoded by KDHFCO_07875.
- L-Glutamine + 6-O-phosphonato-beta-D-fructofuranose <-> L-Glutamate + D-Glucosamine phosphate in the cytosol. L-glutamine:D-fructose-6-phosphate isomerase (deaminating) (EC 2.6.1.16, 5.3.1.19), encoded by KDHFCO_07875.
- D-Glucosamine1-phosphate <-> D-Glucosamine phosphate in the cytosol. D-Glucosamine 1-phosphate 1,6-phosphomutase (EC 5.4.2.10), encoded by KDHFCO_02345.